Terpenoid backbone biosynthesis in Streptococcus macedonicus (strain ACA-DC 198)
Subsystem of Path2Models BMID000000141786, a genome-scale metabolic model of Streptococcus macedonicus (strain ACA-DC 198). It holds 12 reactions and 9 genes.
The model assigns no subsystems; reactions are grouped by the KEGG pathway of their KEGG reaction, so a group may be only a fragment of its pathway. Arrows are two-way because the pipeline did not curate directions.

- H(+) + CoA + (3S)-3-hydroxy-3-methylglutaryl-CoA(5-) ⇌ acetoacetyl-CoA(4-) + H2O + acetyl-CoA(4-) in the intracellular. acetyl-CoA:acetoacetyl-CoA C-acetyltransferase (thioester-hydrolysing, carboxymethyl-forming) (EC 2.3.3.10, 4.1.3.5), encoded by SMA_1188. KEGG R01978.
- H(+) + 4-CDP-2-C-methyl-D-erythritol 2-phosphate + ADP ⇌ 4-CDP-2-C-methyl-D-erythritol(2-) + ATP in the intracellular. ATP:4-(Cytidine 5'-diphospho)-2-C-methyl-D-erythritol 2-phosphotransferase (EC 2.7.1.148), encoded by SMA_0083. KEGG R05634.
- 2 H(+) + 2 NADH(2-) + (3S)-3-hydroxy-3-methylglutaryl-CoA(5-) ⇌ CoA + (R)-mevalonate + 2 NAD(+) in the intracellular. (R)-Mevalonate:NAD+ oxidoreductase (CoA-acetylating) (EC 1.1.1.88), encoded by SMA_1189. KEGG R02081.
- H(+) + (R)-5-phosphonatomevalonate(3-) + ADP ⇌ ATP + (R)-mevalonate in the intracellular. ATP:(R)-mevalonate 5-phosphotransferase (EC 2.7.1.36), encoded by SMA_1195. KEGG R02245.
- 2 H(+) + (3S)-3-hydroxy-3-methylglutaryl-CoA(5-) + 2 NADPH ⇌ CoA + (R)-mevalonate + 2 NADP(+) in the intracellular. (R)-Mevalonate:NADP+ oxidoreductase (CoA acylating) (EC 1.1.1.34), encoded by SMA_1189. KEGG R02082.
- Dimethylallyl diphosphate ⇌ Isopentenyl diphosphate in the intracellular. Isopentenyl-diphosphate delta3-delta2-isomerase (EC 5.3.3.2), encoded by SMA_1192. KEGG R01123.
- H(+) + CO(2) + ADP + Isopentenyl diphosphate + phosphate ⇌ ATP + (R)-Mevalonate-5-diphosphate in the intracellular. ATP:(R)-5-diphosphomevalonate carboxy-lyase (adding ATP; isopentenyl-diphosphate-forming) (EC 4.1.1.33), encoded by SMA_1194. KEGG R01121.
- (R)-Mevalonate-5-diphosphate + ADP ⇌ H(+) + ATP + (R)-5-phosphonatomevalonate(3-) in the intracellular. ATP:(R)-5-phosphomevalonate phosphotransferase (EC 2.7.4.2), encoded by SMA_1193. KEGG R03245.
- Dimethylallyl diphosphate + Isopentenyl diphosphate ⇌ Geranyl diphosphate + diphosphate(3-) in the intracellular. GPPSYN-RXN (EC 2.5.1.1, 2.5.1.10, 2.5.1.29), encoded by SMA_0590. KEGG R01658.
- Geranyl diphosphate + Isopentenyl diphosphate ⇌ diphosphate(3-) + Farnesyl diphosphate in the intracellular. Geranyl-diphosphate:isopentenyl-diphosphate geranyltrans-transferase (EC 2.5.1.1, 2.5.1.10, 2.5.1.29), encoded by SMA_0590. KEGG R02003.
- Farnesyl diphosphate + 8 Isopentenyl diphosphate ⇌ 8 diphosphate(3-) + Undecaprenyl diphosphate in the intracellular. (2E,6E)-farnesyl-diphosphate:isopentenyl-diphosphate cistransferase (adding 8 isopentenyl units) (EC 2.5.1.31), encoded by SMA_0228. KEGG R06447.
- Farnesyl diphosphate + Isopentenyl diphosphate ⇌ diphosphate(3-) + Geranylgeranyl diphosphate in the intracellular. trans,trans-Farnesyl-diphosphate:isopentenyl-diphosphate farnesyltranstransferase (EC 2.5.1.29), encoded by SMA_0590. KEGG R02061.

Genes: SMA_1188, SMA_0083, SMA_1195, SMA_1189, SMA_1192, SMA_1194, SMA_1193, SMA_0590, SMA_0228